glyoxylate cycle in an organism or community that the file does not name
Subsystem of filtered-Reactions.tbl (DriesClose/Validation-PaRMMoSaHN), a genome-scale metabolic model of an organism or community that the file does not name. It holds 7 reactions and 1 gene.

reaction | equation | compartment | EC | gene rule | PMID
citrate hydroxymutase | Citrate ⇌ Isocitrate | cytosol | 4.2.1.3, 4.2.1.4 | MAHDIM_03775 | -
isocitrate hydro-lyase (cis-aconitate-forming) | Isocitrate ⇌ H2O + cis-Aconitate | cytosol | 4.2.1.3, 4.2.1.4 | MAHDIM_03775 | -
citrate hydro-lyase (cis-aconitate-forming) | Citrate ⇌ H2O + cis-Aconitate | cytosol | 4.2.1.3, 4.2.1.4 | MAHDIM_03775 | -
isocitrate hydro-lyase (cis-aconitate-forming) | D-threo-Isocitric acid ⇌ H2O + cis-Aconitate | cytosol | 4.2.1.3, 4.2.1.4 | MAHDIM_03775 | -
isocitrate hydro-lyase (cis-aconitate-forming) | D-erythro-Isocitric acid ⇌ H2O + cis-Aconitate | cytosol | 4.2.1.3, 4.2.1.4 | MAHDIM_03775 | -
citrate hydroxymutase | Citrate ⇌ D-threo-Isocitric acid | cytosol | 4.2.1.3, 4.2.1.4 | MAHDIM_03775 | -
citrate hydroxymutase | Citrate ⇌ D-erythro-Isocitric acid | cytosol | 4.2.1.3, 4.2.1.4 | MAHDIM_03775 | -